A KEGG organism pathway
Organism: Streptomyces sp. Mg1 (Prokaryotes > Bacteria > Actinomycetota > Streptomyces)
Projected from a reference pathway through KEGG orthologs, so not all of it need apply to this organism.

Reactions
Benzaldehyde => Benzoate. Benzaldehyde + NAD+ + H2O <=> Benzoate + NADH + H+ (R01419, EC 1.2.1.28). Catalysed by benzaldehyde dehydrogenase (NAD): M444_29625.
3-Hydroxybenzaldehyde => 3-Hydroxybenzoate. 3-Hydroxybenzaldehyde + NAD+ + H2O <=> 3-Hydroxybenzoate + NADH + H+ (R07667, EC 1.2.1.28). Catalysed by benzaldehyde dehydrogenase (NAD): M444_29625.
4-Hydroxybenzaldehyde => 4-Hydroxybenzoate. 4-Hydroxybenzaldehyde + NAD+ + H2O <=> 4-Hydroxybenzoate + NADH + H+ (R01293, EC 1.2.1.28). Catalysed by benzaldehyde dehydrogenase (NAD): M444_29625.

Compounds on the reference map, across all species
Succinyl-CoA; 4-Hydroxybenzoate; Benzoate; 3,4-Dihydroxybenzoate; Benzaldehyde; Benzoyl-CoA; Benzyl alcohol; 3-Hydroxybenzoate; 4-Hydroxybenzaldehyde; Toluene; 3-Cresol; 4-Cresol; o-Cresol; 4-Sulfobenzoate; 2,3-Dihydroxytoluene; 3-Hydroxybenzaldehyde; 3-Hydroxybenzyl alcohol; 3-Methyl-cis,cis-hexadienedioate; 3-Methylmuconolactone; 4-Methylmuconolactone; Toluene-cis-dihydrodiol; Toluene-4-sulfonate; 4-Sulfobenzyl alcohol; 4-Sulfobenzaldehyde; 4-Methylcatechol; Benzylsuccinate; Benzylsuccinyl-CoA; E-Phenylitaconyl-CoA; (2S)-[(R)-Hydroxy(phenyl)methyl]succinyl-CoA; (S)-2-Benzoylsuccinyl-CoA; 2,4-Dimethylphenol; 2,4-Dichlorotoluene; 4,6-Dichloro-3-methyl-cis-1,2-dihydroxycyclohexa-3,5-diene; 4,6-Dichloro-3-methylcatechol; 3,5-Dichloro-2-methylmuconate; 2-Chloro-5-methyl-cis-dienelactone; 2-Chloro-5-methylmaleylacetate; 5-Methylmaleylacetate; 2-Methyl-3-oxoadipate; 3,5-Dichloro-2-methylmuconolactone; 3-Chloro-2-methyldienelactone; 3-Chloro-2-methylmaleylacetate; 4-Methyl-3-oxoadipate-enol-lactone; 4-Methyl-3-oxoadipate; 4-Hydroxy-3-methylbenzaldehyde; 4-Hydroxy-3-methylbenzoate; 4-Hydroxyisophthalate

This pathway is Toluene degradation - Streptomyces sp. Mg1.
KEGG pathway strm00623
Class: Metabolism > Xenobiotics biodegradation and metabolism

Related pathways
Benzoate degradation; Xylene degradation
